Cardiolipin Biosynthesis CL(10:0/15:0/16:0/21:0) (SMP0177834)

Organism: Homo sapiens
Category: Metabolite Pathway / Metabolic

Reactions among these elements:
1. Dihydroxyacetone phosphate + NADH => Glycerol 3-phosphate + NAD; catalyst: Glycerol-3-phosphate dehydrogenase [NAD(+)], cytoplasmic (GPD1)
2. Decanoyl-CoA + Glycerol 3-phosphate => Coenzyme A + LysoPA(10:0/0:0); catalyst: Glycerol-3-phosphate acyltransferase (GPAM), glycerol-3-phosphate acyltransferase
3. LysoPA(10:0/0:0) + Pentadecanoyl-CoA => Coenzyme A + PA(10:0/15:0); catalyst: 1-Acyl-sn-glycerol-3-phosphate acyltransferase epsilon

Proteins:
Glycerol-3-phosphate dehydrogenase [NAD(+)], cytoplasmic (GPD1, P21695); 1-Acyl-sn-glycerol-3-phosphate acyltransferase epsilon (AGPAT5, Q9NUQ2); Phosphatidate cytidylyltransferase 2 (CDS2, O95674); CDP-diacylglycerol--glycerol-3-phosphate 3-phosphatidyltransferase, mitochondrial (PGS1, Q32NB8); Phosphatidylglycerophosphatase and protein-tyrosine phosphatase 1 (PTPMT1, Q8WUK0); Cardiolipin synthase (CRLS1, Q9UJA2); Glycerol-3-phosphate acyltransferase

Genes in the diagram:
GPAM

Metabolites:
CDP-DG(10:0/15:0); Coenzyme A; Cytidine monophosphate; Cytidine triphosphate; Decanoyl-CoA; Dihydroxyacetone phosphate; Glycerol 3-phosphate; Hydrogen Ion; LysoPA(10:0/0:0); NAD; NADH; PA(10:0/15:0); Pentadecanoyl-CoA; PG(16:0/16:0); PGP(10:0/15:0); Phosphate; Pyrophosphate; Water

Summary:
Cardiolipin (CL) is an important component of the inner mitochondrial membrane where it constitutes about 20% of the total lipid composition. It is essential for the optimal function of numerous enzymes that are involved in mitochondrial energy metabolism (Wikipedia). Cardiolipin biosynthesis occurs mainly in the mitochondria, but there also exists an alternative synthesis route for CDP-diacylglycerol that takes place in the endoplasmic reticulum. This second route may supplement this pathway. All membrane-localized enzymes are coloured dark green in the image. First, dihydroxyacetone phosphate (or glycerone phosphate) from glycolysis is used by the cytosolic enzyme glycerol-3-phosphate dehydrogenase [NAD(+)] to synthesize sn-glycerol 3-phosphate. Second, the mitochondrial outer membrane enzyme glycerol-3-phosphate acyltransferase esterifies an acyl-group to the sn-1 position of sn-glycerol 3-phosphate to form 1-acyl-sn-glycerol 3-phosphate (lysophosphatidic acid or LPA). Third, the enzyme 1-acyl-sn-glycerol-3-phosphate acyltransferase converts LPA into phosphatidic acid (PA or 1,2-diacyl-sn-glycerol 3-phosphate) by esterifying an acyl-group to the sn-2 position of the glycerol backbone. PA is then transferred to the inner mitochondrial membrane to continue cardiolipin synthesis. Fourth, magnesium-dependent phosphatidate cytidylyltransferase catalyzes the conversion of PA into CDP-diacylglycerol. Fifth, CDP-diacylglycerol--glycerol-3-phosphate 3-phosphatidyltransferase synthesizes phosphatidylglycerophosphate (PGP). Sixth, phosphatidylglycerophosphatase and protein-tyrosine phosphatase dephosphorylates PGP to form phosphatidylglycerol (PG). Last, cardiolipin synthase catalyzes the synthesis of cardiolipin by transferring a phosphatidyl group from a second CDP-diacylglycerol to PG. It requires a divalent metal cation cofactor.

References:
PMID 16678169, PMID 21173190, PMID 22409430, PMID 16460752, PMID 24549054, PMID 7772607, PMID 14702039, PMID 17974005